Leptolyngbya_sp.O-77 (paromita98/RECONSTRUCTION-OF-GENOME-SCALE-METABOLIC-MODEL): reductive TCA cycle II
Organism: an organism or community that the file does not name
17 reactions and 6 genes.

reaction | equation | compartment | EC | gene rule | PMID
(S)-malate:NAD+ oxidoreductase | NAD + L-Malate <=> H+ + NADH + Oxaloacetate | cytosol | 1.1.1.37 | NZ_AP017367_1_4465484_4464633 | -
(S)-malate hydro-lyase (fumarate-forming) | L-Malate <=> H2O + Fumarate | cytosol | 4.2.1.2 | NZ_AP017367_1_2391828_2390440 | -
fumarate reductase | Fumarate + Menaquinol 8 => Succinate + Menaquinone 8 | cytosol | 1.3.5.1 | NZ_AP017367_1_1812953_1811457 | -
Succinate:CoA ligase (ADP-forming) | ATP + CoA + Succinate <=> Phosphate + ADP + Succinyl-CoA | cytosol | 6.2.1.5 | NZ_AP017367_1_2642024_2642890 | -
fumarate reductase complex (i.e. FRD, involved in anaerobic respiration, repressed in aerobic respiration) | Succinate + Ubiquinone-8 => Fumarate + Ubiquinol-8 | cytosol | 1.3.5.1 | NZ_AP017367_1_2051382_2053028 | -
fumarate reductase | Fumarate + 2-Demethylmenaquinol 8 => Succinate + 2-Demethylmenaquinone 8 | cytosol | 1.3.5.1 | NZ_AP017367_1_1812953_1811457 | -
Succinic dehydrogenase | Succinate + Ubiquinone-6 => Fumarate + Ubiquinol-6 | cytosol | 1.3.5.1 | NZ_AP017367_1_2051382_2053028 | -
succinate dehydrogenase (menaquinol 7:0 proton) | Fumarate [cytosol] + mql7 [extracellular space] <=> Succinate [cytosol] + Menaquinone 7 [extracellular space] | several | 1.3.5.1 | NZ_AP017367_1_1812953_1811457 | -
succinate dehydrogenase (methylmenaquinol 7: 0proton) | Fumarate [cytosol] + methymenaquinol 7 [extracellular space] => Succinate [cytosol] + methylmenaquinone 7 [extracellular space] | several | 1.3.5.1 | NZ_AP017367_1_1812953_1811457 | -
citrate hydroxymutase | Citrate <=> Isocitrate | cytosol | 4.2.1.3, 4.2.1.4 | NZ_AP017367_1_398996_396423 | -
isocitrate hydro-lyase (cis-aconitate-forming) | Isocitrate <=> H2O + cis-Aconitate | cytosol | 4.2.1.3, 4.2.1.4 | NZ_AP017367_1_398996_396423 | -
citrate hydro-lyase (cis-aconitate-forming) | Citrate <=> H2O + cis-Aconitate | cytosol | 4.2.1.3, 4.2.1.4 | NZ_AP017367_1_398996_396423 | -
isocitrate hydro-lyase (cis-aconitate-forming) | D-threo-Isocitric acid <=> H2O + cis-Aconitate | cytosol | 4.2.1.3, 4.2.1.4 | NZ_AP017367_1_398996_396423 | -
isocitrate hydro-lyase (cis-aconitate-forming) | D-erythro-Isocitric acid <=> H2O + cis-Aconitate | cytosol | 4.2.1.3, 4.2.1.4 | NZ_AP017367_1_398996_396423 | -
Itaconate:CoA ligase (ADP-forming) | H+ + ATP + CoA + Itaconate <=> Phosphate + ADP + Itaconyl-CoA | cytosol | 6.2.1.5 | NZ_AP017367_1_2642024_2642890 | -
citrate hydroxymutase | Citrate <=> D-threo-Isocitric acid | cytosol | 4.2.1.3, 4.2.1.4 | NZ_AP017367_1_398996_396423 | -
citrate hydroxymutase | Citrate <=> D-erythro-Isocitric acid | cytosol | 4.2.1.3, 4.2.1.4 | NZ_AP017367_1_398996_396423 | -